One subsystem of SRR9205936.asm1 (Gibbons-Lab/2021_microbiome_course_data), a genome-scale metabolic model of an organism or community that the file does not name: 8 reactions and 7 genes.
The model file names no subsystems; reactions are grouped by the subsystem or pathway that their identifiers have in BiGG, VMH, KEGG or MetaCyc, so a group may be only a fragment of its pathway.

1. Adenylate kinase (d form)
   DAMP + DATP ⇌ 2 DADP  (cytosol)
   Genes: k141_32_232

2. ADPglucose diphosphatase, EC 3.6.1.13, 3.6.1.21, 3.6.1.9
   ADPglucose + H2O → AMP + D-Glucose 1-phosphate + 2 H+  (cytosol)

3. 3'-Phospho-5'-adenylyl sulfate 3'-phosphohydrolase, EC 3.1.3.7
   H2O + 3'-Phosphoadenylyl sulfate → Adenosine 5'-phosphosulfate + Phosphate  (cytosol)
   Genes: k141_3_53

4. Adenylate kinase
   CMP + CTP ⇌ 2 CDP  (cytosol)
   Genes: k141_32_232

5. Adenylate kinase
   CTP + DCMP ⇌ CDP + DCDP  (cytosol)
   Genes: k141_32_232

6. Nucleoside-diphosphatase (dUDP), EC 3.6.1.23
   DUDP + H2O → DUMP + H+ + Phosphate  (cytosol)
   Genes: k141_12_46

7. Nucleoside-diphosphate kinase (ATP dIDP), EC 2.7.4.6
   ATP + DIDP; 2'-deoxyinosine-5'-diphosphate(3-) ⇌ ADP + DITP(4-)  (cytosol)
   Genes: k141_32_232 or k141_70_9

8. Sulfate adenylyltransferase, EC 2.7.7.4
   ATP + H+ + Sulfate → Adenosine 5'-phosphosulfate + Diphosphate  (cytosol)
   Genes: k141_3_50 or (k141_3_48 and k141_3_49)

Genes: k141_32_232, k141_3_53, k141_12_46, k141_70_9, k141_3_50, k141_3_48, k141_3_49

Subsystem: Nucleotides